Methane metabolism in Gardnerella vaginalis
Subsystem of 2702.154 (emmamglass/bacterialvaginosis_interactions), a genome-scale metabolic model of Gardnerella vaginalis. It holds 3 reactions and 3 genes.
The model file names no subsystems; reactions are grouped by the subsystem or pathway that their identifiers have in BiGG, VMH, KEGG or MetaCyc, so a group may be only a fragment of its pathway.
Identifiers like gvg:HMPREF0421_21239 are KEGG genes, often of other species, which seem to stand in for this genome's matching genes.

1. D-Arabino-Hex-3-Ulose-6-Phosphate Isomerase (rxn03644_c), EC 5.3.1.27
   D-arabino-6-Phospho-hex-3-ulose <-> D-fructose-6-phosphate  (cytosol)
   Genes: gvg:HMPREF0421_21239

2. carbon-monoxide,water:ferredoxin oxidoreductase (rxn33380_c), EC 1.2.7.4
   CO2 + 3 H+ + Reducedferredoxin <-> CO + H2O + Oxidizedferredoxin  (cytosol)
   Genes: cthm:CFE_0172

3. Fructose-Bisphosphate Aldolase, Putative (rxn31335_c), EC 4.1.2.13
   Glycerone-phosphate + Glyceraldehyde3-phosphate <-> D-fructose-1,6-bisphosphate  (cytosol)
   Genes: gvh:HMPREF9231_1338

Genes: gvg:HMPREF0421_21239, cthm:CFE_0172, gvh:HMPREF9231_1338